Cardiolipin Biosynthesis CL(10:0/12:0/i-16:0/i-18:0) (SMP0176878, PW178570)

Organism: Homo sapiens
Category: Metabolic

Summary:
Cardiolipin (CL) is an important component of the inner mitochondrial membrane where it constitutes about 20% of the total lipid composition. It is essential for the optimal function of numerous enzymes that are involved in mitochondrial energy metabolism (Wikipedia). Cardiolipin biosynthesis occurs mainly in the mitochondria, but there also exists an alternative synthesis route for CDP-diacylglycerol that takes place in the endoplasmic reticulum. This second route may supplement this pathway. All membrane-localized enzymes are coloured dark green in the image. First, dihydroxyacetone phosphate (or glycerone phosphate) from glycolysis is used by the cytosolic enzyme glycerol-3-phosphate dehydrogenase [NAD(+)] to synthesize sn-glycerol 3-phosphate. Second, the mitochondrial outer membrane enzyme glycerol-3-phosphate acyltransferase esterifies an acyl-group to the sn-1 position of sn-glycerol 3-phosphate to form 1-acyl-sn-glycerol 3-phosphate (lysophosphatidic acid or LPA). Third, the enzyme 1-acyl-sn-glycerol-3-phosphate acyltransferase converts LPA into phosphatidic acid (PA or 1,2-diacyl-sn-glycerol 3-phosphate) by esterifying an acyl-group to the sn-2 position of the glycerol backbone. PA is then transferred to the inner mitochondrial membrane to continue cardiolipin synthesis. Fourth, magnesium-dependent phosphatidate cytidylyltransferase catalyzes the conversion of PA into CDP-diacylglycerol. Fifth, CDP-diacylglycerol--glycerol-3-phosphate 3-phosphatidyltransferase synthesizes phosphatidylglycerophosphate (PGP). Sixth, phosphatidylglycerophosphatase and protein-tyrosine phosphatase dephosphorylates PGP to form phosphatidylglycerol (PG). Last, cardiolipin synthase catalyzes the synthesis of cardiolipin by transferring a phosphatidyl group from a second CDP-diacylglycerol to PG. It requires a divalent metal cation cofactor.

Proteins:
Glycerol-3-phosphate dehydrogenase [NAD(+)], cytoplasmic (GPD1, P21695); 1-Acyl-sn-glycerol-3-phosphate acyltransferase epsilon (AGPAT5, Q9NUQ2); Phosphatidate cytidylyltransferase 2 (CDS2, O95674); CDP-diacylglycerol--glycerol-3-phosphate 3-phosphatidyltransferase, mitochondrial (PGS1, Q32NB8); Phosphatidylglycerophosphatase and protein-tyrosine phosphatase 1 (PTPMT1, Q8WUK0); Cardiolipin synthase (CRLS1, Q9UJA2); Glycerol-3-phosphate acyltransferase

Genes in the diagram:
GPAM

Metabolites:
CDP-DG(10:0/12:0); CDP-DG(i-16:0/i-18:0); Coenzyme A; Cytidine monophosphate; Cytidine triphosphate; Decanoyl-CoA; Dihydroxyacetone phosphate; Glycerol 3-phosphate; Hydrogen Ion; Lauroyl-CoA; LysoPA(10:0/0:0); NAD; NADH; PA(10:0/12:0); PG(16:0/16:0); PGP(10:0/12:0); Phosphate; Pyrophosphate; Water

Reactions among these elements:
1. Dihydroxyacetone phosphate + NADH => Glycerol 3-phosphate + NAD; catalysed by Glycerol-3-phosphate dehydrogenase [NAD(+)], cytoplasmic (GPD1)
2. Decanoyl-CoA + Glycerol 3-phosphate => Coenzyme A + LysoPA(10:0/0:0); catalysed by Glycerol-3-phosphate acyltransferase (GPAM), glycerol-3-phosphate acyltransferase
3. LysoPA(10:0/0:0) + Lauroyl-CoA => Coenzyme A + PA(10:0/12:0); catalysed by 1-Acyl-sn-glycerol-3-phosphate acyltransferase epsilon

References:
PMID 16678169, PMID 21173190, PMID 22409430, PMID 18238778, PMID 16460752, PMID 24549054, PMID 7772607, PMID 14702039, PMID 17974005